De Novo Triacylglycerol Biosynthesis TG(21:0/a-25:0/i-17:0) (SMP0035656, PW036558)

Organism: Homo sapiens
Category: Metabolic

Reactions:
1. NADH + Dihydroxyacetone phosphate + Hydrogen Ion => NAD + Glycerol 3-phosphate; enzyme: Glycerol-3-phosphate dehydrogenase [NAD(+)], cytoplasmic (GPD1)
2. Heneicosanoyl-CoA + Glycerol 3-phosphate => Coenzyme A + LPA(21:0/0:0); enzyme: Glycerol-3-phosphate acyltransferase 1, mitochondrial (GPAM)
3. LPA(21:0/0:0) + Anteisopentacosanoyl-CoA => Coenzyme A + PA(21:0/a-25:0); enzyme: 1-acyl-sn-glycerol-3-phosphate acyltransferase alpha (AGPAT1)
4. Water + PA(21:0/a-25:0) => DG(21:0/a-25:0/0:0) + Phosphate; enzyme: Phosphatidate phosphatase LPIN1 (LPIN1)
5. Isoheptadecanoyl-CoA + DG(21:0/a-25:0/0:0) => Coenzyme A + TG(21:0/a-25:0/i-17:0); enzyme: Diacylglycerol O-acyltransferase 1 (DGAT1)

Linked pathways:
Glycolysis via Dihydroxyacetone phosphate

Proteins:
Glycerol-3-phosphate acyltransferase 1, mitochondrial (GPAM, Q9HCL2); Glycerol-3-phosphate dehydrogenase [NAD(+)], cytoplasmic (GPD1, P21695); 1-acyl-sn-glycerol-3-phosphate acyltransferase alpha (AGPAT1, Q99943); Diacylglycerol O-acyltransferase 1 (DGAT1, O75907); Phosphatidate phosphatase LPIN1 (LPIN1, Q14693)

Metabolites:
Anteisopentacosanoyl-CoA; Coenzyme A; DG(21:0/a-25:0/0:0); Dihydroxyacetone phosphate; Glycerol 3-phosphate; Heneicosanoyl-CoA; Hydrogen Ion; Isoheptadecanoyl-CoA; LPA(21:0/0:0); NAD; NADH; PA(21:0/a-25:0); Phosphate; TG(21:0/a-25:0/i-17:0); Water

Summary:
A triglyceride (TG, triacylglycerol, TAG, or triacylglyceride) is an ester derived from glycerol and three fatty acids. Triglycerides are the main constituents of body fat in humans and other animals, as well as vegetable fat. They are also present in the blood to enable the bidirectional transference of adipose fat and blood glucose from the liver, and are a major component of human skin oils. (Wikipedia) De novo biosynthesis of triglycerides is also known as the phosphatidic acid pathway, and it is mainly associated with the liver and adipose tissue. All membrane-localized enzymes are coloured dark green in the image. First, dihydroxyacetone phosphate (or glycerone phosphate) from glycolysis is used by the cytosolic enzyme glycerol-3-phosphate dehydrogenase [NAD(+)] to synthesize sn-glycerol 3-phosphate. Second, the mitochondrial outer membrane enzyme glycerol-3-phosphate acyltransferase esterifies an acyl-group to the sn-1 position of sn-glycerol 3-phosphate to form 1-acyl-sn-glycerol 3-phosphate (lysophosphatidic acid or LPA). The next three steps are localized to the endoplasmic reticulum membrane. The enzyme 1-acyl-sn-glycerol-3-phosphate acyltransferase converts LPA into phosphatidic acid (1,2-diacyl-sn-glycerol 3-phosphate) by esterifying an acyl-group to the sn-2 position of the glycerol backbone. Next, magnesium-dependent phosphatidate phosphatase catalyzes the conversion of phosphatidic acid into diacylglycerol. Last, the enzyme diacylglycerol O-acyltransferase synthesizes triacylglycerol from diacylglycerol and a fatty acyl-CoA.

References:
PMID 18238778, PMID 21873652, PMID 16214399, PMID 8944226, PMID 24549054, PMID 7772607, PMID 14702039, PMID 17974005